AGORA2 Ruminococcus flavefaciens ATCC 19208: Pyruvate metabolism
Organism: Ruminococcus flavefaciens ATCC 19208
17 reactions and 22 genes.

1. acetaldehyde dehydrogenase (acetylating) (ACALD), EC 1.2.1.10
   Acetaldehyde + CoA + NAD+ <=> Acetyl-CoA + H+ + NADH  (cytosol)
   MetaNetX MNXR353

2. Acetyl-CoA:carbon-dioxide ligase (ADP-forming) (ACCOACL), EC 6.4.1.2
   Acetyl-CoA + Carboxybiotin-carboxyl-carrier protein => Holocarboxylase (biotin covalent bound to Lys residue of apoC) + Malonyl-CoA  (cytosol)
   Genes: g.210295.CDS.2483 and g.210295.CDS.2696
   MetaNetX MNXR48676

3. Pyruvate-flavodoxin oxidoreductase (EC 1.2.7.-) (POR4), EC 1.2.7.1
   Acetyl-CoA + CO2 + Reduced ferredoxin <=> CoA + Oxidized ferredoxin + H+ + Pyruvate  (cytosol)
   Genes: g.210295.CDS.2003 or g.210295.CDS.2851 or g.210295.CDS.2875 or g.210295.CDS.2186 or g.210295.CDS.2519
   MetaNetX MNXR84837

4. D-Lactate Dehydrogenase (LDH_D), EC 1.1.1.28
   D-lactate + NAD+ <=> H+ + NADH + Pyruvate  (cytosol)
   Genes: g.210295.CDS.1330 or g.210295.CDS.1330
   Rhea 16372; KEGG R00704; MetaNetX MNXR101037

5. pyruvate formate lyase (PFL), EC 2.3.1.54
   CoA + Pyruvate => Acetyl-CoA + Formate  (cytosol)
   Genes: (g.210295.CDS.2203 or g.210295.CDS.2445) or g.210295.CDS.1001
   MetaNetX MNXR4175

6. phosphotransacetylase (PTAr), EC 2.3.1.8
   Acetyl-CoA + phosphate <=> Acetyl phosphate + CoA  (cytosol)
   Genes: g.210295.CDS.63
   MetaNetX MNXR4502

7. acetate kinase (ACKr), EC 2.7.2.1
   Acetate + ATP <=> Acetyl phosphate + ADP  (cytosol)
   Genes: g.210295.CDS.2724
   MetaNetX MNXR390

8. acylphosphatase (2) (ACYP_2), EC 3.6.1.7
   Acetyl phosphate + H2O => Acetate + H+ + phosphate  (cytosol)
   Genes: g.210295.CDS.2105
   MetaNetX MNXR461

9. alcohol dehydrogenase (glycerol) (ALCD19), EC 1.1.1.1
   D-Glyceraldehyde + H+ + NADH <=> Glycerol + NAD+  (cytosol)
   Genes: g.210295.CDS.263
   MetaNetX MNXR68334

10. alcohol dehydrogenase (butanol) (ALCD4), EC 1.1.1.-
   butanol + NAD+ <=> Butanal + H+ + NADH  (cytosol)
   Genes: unknown gene and (g.210295.CDS.2459 or g.210295.CDS.2063 or g.210295.CDS.2275 or g.210295.CDS.2881)
   MetaNetX MNXR15352

11. D-Lactate dehydrogenase irreversible (D_LACD), EC 1.1.2.4, 1.1.2.5
   2 Ferricytochrome c + D-lactate => 2 Ferrocytochrome C + 2 H+ + Pyruvate  (cytosol)
   Genes: g.210295.CDS.1330
   MetaNetX MNXR68632

12. D-lactate dehydrogenase (LDH_D2), EC 1.1.2.4
   D-lactate + Ubiquinone-8 => Pyruvate + Ubiquinol-8  (cytosol)
   Genes: g.210295.CDS.1330
   MetaNetX MNXR69308

13. L-Lactate dehydrogenase, irreversible (L_LACD)
   2 Ferricytochrome c + L-lactate => 2 Ferrocytochrome C + 2 H+ + Pyruvate  (cytosol)
   Genes: g.210295.CDS.743

14. L-Lactate dehydrogenase (ubiquinone) (L_LACD2), EC 1.1.2.3
   L-lactate + Ubiquinone-8 => Pyruvate + Ubiquinol-8  (cytosol)
   Genes: g.210295.CDS.743
   MetaNetX MNXR55668

15. L-Lactate dehydrogenase (menaquinone) (L_LACD3), EC 1.1.2.3
   L-lactate + Menaquinone 8 => Menaquinol 8 + Pyruvate  (cytosol)
   Genes: g.210295.CDS.743
   MetaNetX MNXR69304

16. Malic Enzyme (NADP) (ME2), EC 1.1.1.40
   L-malate + NADP+ => CO2 + NADPH + Pyruvate  (cytosol)
   Genes: g.210295.CDS.364
   Rhea 18256; KEGG R00216; MetaNetX MNXR101443

17. Methylglyoxal Synthase (MGSA), EC 4.2.3.3
   Dihydroxyacetone phosphate => methylglyoxal + phosphate  (cytosol)
   Genes: g.210295.CDS.1886
   Rhea 17940; KEGG R01016; MetaNetX MNXR101551

Genes: g.210295.CDS.2483, g.210295.CDS.2696, g.210295.CDS.2724, g.210295.CDS.2105, g.210295.CDS.263, g.210295.CDS.2459, g.210295.CDS.2063, g.210295.CDS.2275, g.210295.CDS.2881, g.210295.CDS.1330, g.210295.CDS.743, g.210295.CDS.364, g.210295.CDS.1886, g.210295.CDS.2203, g.210295.CDS.2445, g.210295.CDS.1001, g.210295.CDS.2003, g.210295.CDS.2851, g.210295.CDS.2875, g.210295.CDS.2186, g.210295.CDS.2519, g.210295.CDS.63